One subsystem of I48 (AGStecher/OMM12-Resource), a genome-scale metabolic model of Bacteroides caecimuris: 7 reactions and 2 genes.

reaction | equation | compartment | EC | gene rule | PMID
L-Aspartate:2-oxoglutarate aminotransferase | 2-Oxoglutarate + L-Aspartate <-> L-Glutamate + Oxaloacetate | cytosol | 2.6.1.1 | QQR16427_1 | -
L-Phenylalanine:2-oxoglutarate aminotransferase | 2-Oxoglutarate + L-Phenylalanine <-> L-Glutamate + Phenylpyruvate | cytosol | 2.6.1.1, 2.6.1.57, 2.6.1.27 | QQR16427_1 or QQR18728_1 | -
L-Tyrosine:2-oxoglutarate aminotransferase | 2-Oxoglutarate + L-Tyrosine <-> L-Glutamate + p-hydroxyphenylpyruvate | cytosol | 2.6.1.1 | QQR16427_1 or QQR18728_1 | -
L-Cysteine:2-oxoglutarate aminotransferase | 2-Oxoglutarate + L-Cysteine <-> L-Glutamate + Mercaptopyruvate | cytosol | 2.6.1.1 | QQR16427_1 | -
L-Cysteate:2-oxoglutarate aminotransferase | 2-Oxoglutarate + L-Cysteate <-> L-Glutamate + 3-Sulfopyruvate | cytosol | 2.6.1.1 | QQR16427_1 | -
3-Sulfino-L-alanine:2-oxoglutarate aminotransferase | 2-Oxoglutarate + 3-Sulfinoalanine <-> L-Glutamate + 3-Sulfinopyruvate | cytosol | 2.6.1.1 | QQR16427_1 | -
L-erythro-4-Hydroxyglutamate:2-oxoglutarate aminotransferase | 2-Oxoglutarate + (2S,4R)-2-amino-4-hydroxypentanedioate <-> L-Glutamate + (2R)-2-hydroxy-4-oxopentanedioate | cytosol | 2.6.1.1 | QQR16427_1 | -

Subsystem: L-aspartate biosynthesis